L-tyrosine degradation III in an organism or community that the file does not name
Subsystem of filtered-Reactions.tbl (DriesClose/Validation-PaRMMoSaHN), a genome-scale metabolic model of an organism or community that the file does not name. It holds 19 reactions and 8 genes.

1. L-Tryptophan:2-oxoglutarate aminotransferase (rxn00483_c0), EC 2.6.1.1, 2.6.1.57, 2.6.1.27
   2-Oxoglutarate + L-Tryptophan ⇌ L-Glutamate + Indolepyruvate  (cytosol)
   Genes: EABAIN_00200 or EABAIN_00975 or EABAIN_10010

2. 5-Hydroxy-L-tryptophan:2-oxoglutarate aminotransferase (rxn01947_c0), EC 2.6.1.1, 2.6.1.57, 2.6.1.27
   2-Oxoglutarate + 5-Hydroxy-L-tryptophan ⇌ L-Glutamate + 5-Hydroxyindolepyruvate  (cytosol)
   Genes: EABAIN_00200 or EABAIN_00975 or EABAIN_10010

3. Ethanol:NAD+ oxidoreductase (rxn00543_c0), EC 1.1.1.1
   NAD + Ethanol ⇌ H+ + NADH + Acetaldehyde  (cytosol)
   Genes: EABAIN_11850

4. Glycerol:NAD+ oxidoreductase (rxn00763_c0), EC 1.1.1.1
   NAD + Glycerol ⇌ H+ + NADH + D-Glyceraldehyde  (cytosol)
   Genes: EABAIN_01540 or EABAIN_01890 or EABAIN_06590 or EABAIN_10490 or EABAIN_11850

5. Retinol:NAD+ oxidoreductase (rxn01530_c0), EC 1.1.1.1
   NAD + Retinol ⇌ H+ + NADH + Retinal  (cytosol)
   Genes: EABAIN_11850

6. Propane-1,3-diol:NAD+ 1-oxidoreductase (rxn01710_c0), EC 1.1.1.1
   H+ + NADH + Propanal ⇌ NAD + Optal  (cytosol)
   Genes: EABAIN_11850

7. Phenylethylalcohol:NAD+ oxidoreductase (rxn01902_c0), EC 1.1.1.1
   NAD + 2-phenylethanol ⇌ H+ + NADH + alpha-Tolualdehyde  (cytosol)
   Genes: EABAIN_11850

8. 4-Hydroxyphenylethanol:NAD+ oxidoreductase (rxn02996_c0), EC 1.1.1.1
   NAD + Tyrosol ⇌ H+ + NADH + 4-Hydroxyphenylacetaldehyde  (cytosol)
   Genes: EABAIN_11850

9. rxn03282 (rxn03282_c0), EC 1.1.1.1
   NAD + 5beta-Cholestane-3alpha,7alpha,26-triol ⇌ H+ + NADH + 3alpha,7alpha-Dihydroxy-5beta-cholestan-26-al  (cytosol)
   Genes: EABAIN_11850

10. 3,4-Dihydroxyphenylethyleneglycol:NAD+ oxidoreductase (rxn03333_c0), EC 1.1.1.1
   NAD + 3,4-Dihydroxyphenylethyleneglycol ⇌ H+ + NADH + 3,4-Dihydroxymandelaldehyde  (cytosol)
   Genes: EABAIN_11850

11. 3-Methylbutanol:NAD(P) oxidoreductase (rxn03955_c0), EC 1.1.1.1
   NAD + Isoamyl alcohol ⇌ H+ + NADH + 3-Methylbutanal  (cytosol)
   Genes: EABAIN_11850

12. 1-hydroxymethylnaphthalene:NAD+ oxidoreductase (rxn04726_c0), EC 1.1.1.1
   NAD + 1-Naphthalenemethanol ⇌ H+ + NADH + 1-Naphthaldehyde  (cytosol)
   Genes: EABAIN_11850

13. (2-naphthyl)methanol:NAD+ oxidoreductase (rxn04736_c0), EC 1.1.1.1
   NAD + (2-Naphthyl)methanol ⇌ H+ + NADH + 2-Naphthaldehyde  (cytosol)
   Genes: EABAIN_11850

14. Trichloroethanol:NAD+ oxidoreductase (rxn04908_c0), EC 1.1.1.1
   H+ + NADH + Chloral hydrate → H2O + NAD + Trichloroethanol  (cytosol)
   Genes: EABAIN_11850

15. alcophosphamide:NAD+ oxidoreductase (rxn11809_c0), EC 1.1.1.1
   H+ + NADH + Aldophosphamide ⇌ NAD + Alcophosphamide  (cytosol)
   Genes: EABAIN_11850

16. 2-phenyl-1,3-propanediol monocarbamate:NAD+ oxidoreductase (rxn11834_c0), EC 1.1.1.1
   NAD + 2-Phenyl-1,3-propanediol monocarbamate ⇌ H+ + NADH + 3-Carbamoyl-2-phenylpropionaldehyde  (cytosol)
   Genes: EABAIN_11850

17. 4-hydroxy-5-phenyltetrahydro-1,3-oxazin-2-one:NAD+ oxidoreductase (rxn11838_c0), EC 1.1.1.1
   NAD + 4-Hydroxy-5-phenyltetrahydro-1,3-oxazin-2-one ⇌ H+ + NADH + 5-Phenyl-1,3-oxazinane-2,4-dione  (cytosol)
   Genes: EABAIN_11850

18. trans-3-Chloro-2-propene-1-ol:NAD+ oxidoreductase (rxn14054_c0), EC 1.1.1.1
   NAD + trans-3-Chloro-2-propene-1-ol ⇌ H+ + NADH + 3-Chloroallyl aldehyde  (cytosol)
   Genes: EABAIN_11850

19. cis-3-Chloro-2-propene-1-ol:NAD+ oxidoreductase (rxn14089_c0), EC 1.1.1.1
   NAD + cis-3-Chloro-2-propene-1-ol ⇌ H+ + NADH + cis-3-Chloroallyl aldehyde  (cytosol)
   Genes: EABAIN_11850

Genes: EABAIN_00200, EABAIN_00975, EABAIN_10010, EABAIN_11850, EABAIN_01540, EABAIN_01890, EABAIN_06590, EABAIN_10490